One subsystem of AGORA2 Enterococcus faecalis V587, a genome-scale metabolic model of Enterococcus faecalis V587, version 2.01: 10 reactions and 11 genes.

reaction | equation | compartment | EC | gene rule | PMID
1,4-beta-D-Glucan glucohydrolase | cellobiose + Water => 2 D-glucose | cytosol | 3.2.1.21 | UCK_RS09635 or UCK_RS11435 or UCK_RS09660 or UCK_RS08315 | -
beta-glucosidase (methyl-alpha-D-glucoside) | Water + alpha-Methyl-D-glucoside <=> D-glucose + methanol | cytosol | 3.2.1.21 | UCK_RS11435 or UCK_RS09635 or UCK_RS08315 or UCK_RS09660 | -
beta-glucosidase | Water + beta-Methylglucoside <=> D-glucose + methanol | cytosol | 3.2.1.21 | UCK_RS09660 or UCK_RS08315 or UCK_RS09635 or UCK_RS11435 | -
Maltose phosphorylase | Maltose + hydrogenphosphate <=> beta D-Glucose 1-phosphate + D-glucose | cytosol | 2.4.1.8 | unknown gene and UCK_RS08010 | -
alpha,alpha-Trehalose:orthophosphate beta-D-glucosyltransferase | hydrogenphosphate + Trehalose <=> beta D-Glucose 1-phosphate + D-glucose | cytosol | 2.4.1.64 | UCK_RS08010 and unknown gene | -
beta-fructofuranosidase | Water + Sucrose 6-phosphate => D-Fructose + D-Glucose 6-phosphate | cytosol | 3.2.1.26 | - | -
trehalose 6-phosphate:phosphate b-D-glucosyltransferase | hydrogenphosphate + alpha,alpha-Trehalose 6-phosphate <=> D-Glucose 1-phosphate + D-Glucose 6-phosphate | cytosol | 2.4.1.216 | UCK_RS18825 | -
Alpha-Glucosidase | Water + Maltose => 2 D-glucose | cytosol | 3.2.1.20 | UCK_RS10185 or UCK_RS12455 | -
maltose-6-phosphate hydrolase | Water + Maltose 6-phosphate => D-Glucose 6-phosphate + D-glucose | cytosol | 3.2.1.122 | - | -
maltose O-acetyltransferase | Acetyl-CoA + Maltose <=> Acetyl-maltose + Coenzyme A | cytosol | 2.3.1.79 | UCK_RS20645 or UCK_RS08795 or UCK_RS17880 | -

Genes: UCK_RS09635, UCK_RS11435, UCK_RS09660, UCK_RS08315, UCK_RS10185, UCK_RS12455, UCK_RS20645, UCK_RS08795, UCK_RS17880, UCK_RS08010, UCK_RS18825

Subsystem: Starch and sucrose metabolism